Nitrogen metabolism in Klebsiella sp M5al
Subsystem of AGORA2 Klebsiella sp M5al, a genome-scale metabolic model of Klebsiella sp M5al, version 2.01. It holds 4 reactions and 5 genes.
Reactions are grouped by the subsystem they have in other AGORA2 strains.

1. Nitrogenase, EC 1.19.6.1
   16 ATP + 8 Reduced ferredoxin + 16 H2O + 2 Nitrogen → 16 ADP + 8 Oxidized ferredoxin + 2 Hydrogen + 12 H+ + 4 Ammonium + 16 phosphate  (cytoplasm)
   Genes: Klebsiella_sp_M5al__.RAST.CDS.3768 or Klebsiella_sp_M5al__.RAST.CDS.3769 or Klebsiella_sp_M5al__.RAST.CDS.3767

2. nitric oxide dioxygenase, EC 1.14.12.17
   NADH + 2 Nitric oxide + 2 O2 → H+ + NAD+ + 2 Nitrate  (cytoplasm)
   Genes: Klebsiella_sp_M5al__.RAST.CDS.4255

3. nitric oxide dioxygenase, EC 1.14.12.17
   NADPH + 2 Nitric oxide + 2 O2 → H+ + NADP+ + 2 Nitrate  (cytoplasm)
   Genes: Klebsiella_sp_M5al__.RAST.CDS.4255

4. Ureidoglycolate hydrolase, EC 3.5.3.19
   H2O + 2 H+ + (-)-Ureidoglycolate → CO2 + glyoxylate + 2 Ammonium  (cytoplasm)
   Genes: Klebsiella_sp_M5al__.RAST.CDS.1366